One subsystem of Lactobacillus plantarum strain LY-78 (Tjmoutinho/Lactobacillus), a genome-scale metabolic model of Lactiplantibacillus plantarum: 15 reactions and 15 genes.
The model file names no subsystems; reactions are grouped by the subsystem or pathway that their identifiers have in BiGG, VMH, KEGG or MetaCyc, so a group may be only a fragment of its pathway.

reaction | equation | compartment | EC | gene rule | PMID
5-Amino-2-oxopentanoate:2-oxoglutarate aminotransferase | 2-Oxoglutarate + L-histidinol-phosphate ⇌ L-Glutamate + imidazole acetol-phosphate | cytosol | 2.6.1.9 | 1590_._293_._peg_._2803 | -
N-Formimino-L-glutamate formiminohydrolase | L-Glutamate + Formamide → H2O + N-Formimino-L-glutamate | cytosol | 3.5.3.8 | 1590_._293_._peg_._2670 | -
5-Formiminotetrahydrofolate:L-glutamate N-formiminotransferase | L-Glutamate + 5-Formiminotetrahydrofolate ⇌ Tetrahydrofolate + N-Formimino-L-glutamate | cytosol | 2.1.2.5 | 1590_._293_._peg_._623 | -
1-(5-phospho-D-ribosyl)-ATP:diphosphate phospho-alpha-D-ribosyl-transferase | ATP + PRPP → PPi + H+ + Phosphoribosyl-ATP | cytosol | 2.4.2.17 | 1590_._293_._peg_._2794 | -
Phosphoribosyl-ATP pyrophosphohydrolase | H2O + Phosphoribosyl-ATP → PPi + 2 H+ + Phosphoribosyl-AMP | cytosol | 3.6.1.31 | 1590_._293_._peg_._2801 and 1590_._293_._peg_._2802 | -
1-(5-phospho-D-ribosyl)-AMP 1,6-hydrolase | H2O + Phosphoribosyl-AMP ⇌ phosphoribosylformiminoaicar-phosphate | cytosol | 3.5.4.19 | 1590_._293_._peg_._2801 and 1590_._293_._peg_._2802 | -
N-(5'-Phospho-D-ribosylformimino)-5-amino-1- (5''-phospho-D-ribosyl)-4-imidazolecarboxamide ketol-isomerase | H+ + phosphoribosylformiminoaicar-phosphate ⇌ phosphoribulosylformimino-AICAR-phosphate | cytosol | 5.3.1.16 | 1590_._293_._peg_._2799 | -
Imidazole-glycerol-3-phosphate synthase | L-Glutamine + phosphoribulosylformimino-AICAR-phosphate → L-Glutamate + 2 H+ + D-erythro-imidazol-glycerol-phosphate + AICAR | cytosol | 2.4.2.-, 4.1.3.-, 4.3.2.10 | 1590_._293_._peg_._2800 | -
D-erythro-1-(Imidazol-4-yl)glycerol 3-phosphate hydro-lyase | D-erythro-imidazol-glycerol-phosphate → H2O + imidazole acetol-phosphate | cytosol | 4.2.1.19 | 1590_._293_._peg_._2797 or 1590_._293_._peg_._1661 | -
L-Histidinol-phosphate phosphohydrolase | H2O + L-histidinol-phosphate → Phosphate + L-Histidinol | cytosol | 3.1.3.15 | 1590_._293_._peg_._2793 | -
L-Histidinol:NAD+ oxidoreductase | NAD + L-Histidinol ⇌ NADH + H+ + L-Histidinal | cytosol | 1.1.1.23 | 1590_._293_._peg_._2796 or 1590_._293_._peg_._2796 | -
L-Histidinal:NAD+ oxidoreductase | H2O + NAD + L-Histidinal → NADH + 2 H+ + L-Histidine | cytosol | 1.1.1.23 | 1590_._293_._peg_._2796 or 1590_._293_._peg_._2796 | -
beta-Alanyl-N(pai)-methyl-L-histidine hydrolase | H2O + Anserine ⇌ beta-Alanine + 1-Methylhistidine | cytosol | 3.4.13.20, 3.4.13.5 | 1590_._293_._peg_._3010 | -
N-Formyl-L-aspartate amidohydrolase | H2O + N-Formyl-L-aspartate ⇌ L-Aspartate + Formate | cytosol | 3.5.1.15, 3.5.1.8 | 1590_._293_._peg_._2758 | -
Imidazole acetaldehyde:NAD+ oxidoreductase | H2O + NAD + Imidazole acetaldehyde → NADH + 2 H+ + 4-Imidazoleacetate | cytosol | 1.2.1.3 | 1590_._293_._peg_._1839 | -

Subsystem: Histidine metabolism